Reactions with no subsystem in an organism or community that the file does not name
Subsystem of sbicolor_plastidial_model_duplicated (samseaver/omic_amn_mm), a genome-scale metabolic model of an organism or community that the file does not name. It holds 11 reactions and 22 genes.

reaction | equation | compartment | EC | gene rule | PMID
rxn03892_d0: PPTT | pendp + Isopentenyldiphosphate → PPi + H+ + all-trans-Hexaprenyl diphosphate | d0 | 2.5.1.-, 2.5.1.33 | Sobic.008G088821 or Sobic.010G229400 or Sobic.007G070000 or Sobic.009G246400 | -
rxn03891_d0: trans-hexaprenyltranstransferase | all-trans-Hexaprenyl diphosphate + Isopentenyldiphosphate → all-trans-Heptaprenyl diphosphate + PPi + H+ | d0 | 2.5.1.-, 2.5.1.30 | Sobic.008G088821 or Sobic.010G229400 or Sobic.007G070000 or Sobic.009G246400 | -
rxn31768_d0: OPPSYN-RXN | Isopentenyldiphosphate + all-trans-Heptaprenyl diphosphate → (2E,6E,10E,14E,18E,22E,26E)-3,7,11,15,19,23,27,31-octamethyldotriaconta-2,6,10,14,18,22,26,30-octaen-1-yl diphosphate + PPi + H+ | d0 | 2.5.1.- | Sobic.008G088821 or Sobic.010G229400 or Sobic.007G070000 or Sobic.009G246400 | -
rxn37610_d0: (E)-octaprenyl-diphosphate:isopentenyl-diphosphate | Isopentenyldiphosphate + (2E,6E,10E,14E,18E,22E,26E)-3,7,11,15,19,23,27,31-octamethyldotriaconta-2,6,10,14,18,22,26,30-octaen-1-yl diphosphate → PPi + H+ + Solanesyl diphosphate | d0 | 2.5.1.-, 2.5.1.84, 2.5.1.85 | Sobic.008G088821 or Sobic.010G229400 or Sobic.007G070000 or Sobic.009G246400 | -
rxn14012_d0: (E)-nonaprenyl-diphosphate:isopentenyl-diphosphatenonaprenyltranstransferase | Solanesyl diphosphate + Isopentenyldiphosphate → all trans Decaprenyl diphosphate + PPi + H+ | d0 | 2.5.1.- | Sobic.008G088821 or Sobic.010G229400 or Sobic.007G070000 or Sobic.009G246400 | -
rxn19246_d0: 15-tetracosenoate-CoA ligase | Nervonic acid + ATP + CoA → Nervonoyl-CoA + PPi + AMP | d0 | 6.2.1.3 | Sobic.008G051300 or Sobic.005G054900 | -
rxn19345_d0: CYSSYNMULTI-RXN | H2S + Acetyl-CoA + L-Serine → CoA + Acetate + L-Cysteine | d0 | - | Sobic.008G179900 or Sobic.006G016900 or Sobic.003G110100 | -
bio1_biomass: Plant Plastide | 0.13 L-Glutamate [d0] + 0.15 Glycine [d0] + 0.161 L-Alanine [d0] + 0.096 L-Lysine [d0] + 0.098 L-Aspartate [d0] + 0.11 L-Arginine [d0] + 0.071 L-Glutamine [d0] + 0.1 L-Serine [d0] + 0.049 L-Methionine [d0] + 0.024 L-Tryptophan [d0] + 0.074 L-Phenylalanine [d0] + 0.049 L-Tyrosine [d0] + 0.029 L-Cysteine [d0] + 0.172 L-Leucine [d0] + 0.038 L-Histidine [d0] + 0.096 L-Proline [d0] + 0.127 L-Valine [d0] + 0.096 L-Threonine [d0] + 0.083 L-Isoleucine [d0] + 0.056 L-Asparagine [d0] + 0.109 IMP [d0] + 0.109 UMP [cytosol] + 1.59 ALPHA-D-GLUCOSE [d0] + 0.13 Glycerol-3-phosphate [d0] + 0.55 4-Coumarate [cytosol] + 0.329 Palmitate [d0] + 0.015 Oleate [d0] + 0.011 ocdca [d0] + 0.0757 Oxaloacetate [d0] + 0.037 L-Malate [d0] + 0.013 Citrate [cytosol] + 0.086 cis-Aconitate [d0] + 0.039 L-Lactate [cytosol] + 0.2271 6-O-phosphonato-beta-D-fructofuranose [d0] + 0.039 UDP-xylose [d0] → 0.039 UDP [d0] | several | - | - | -
rxn26754_d0: photosystem I | hn + Oxidized-ferredoxins + Plastocyanin-Reduced → Oxidized-Plastocyanins + Reduced-ferredoxins | d0 | 1.97.1.12 | Sobic.009G174150 and Sobic.001G046900 and Sobic.001G070500 and Sobic.002G119500 and Sobic.002G242000 and Sobic.008G063500 and Sobic.006G073500 and (Sobic.001G314200 or Sobic.002G297300) and Sobic.009G229700 and Sobic.002G033900 and Sobic.003G052500 | -
rxn24330_d0_f: RXN-7614 | ATP + CoA + Succinylbenzoate → ADP + Phosphate + Succinylbenzoyl-CoA | d0 | 6.2.1.26 | Sobic.007G029300 | -
rxn24330_d0_r: RXN-7614 | ADP + Phosphate + Succinylbenzoyl-CoA → ATP + CoA + Succinylbenzoate | d0 | 6.2.1.26 | - | -

Genes: Sobic.008G088821, Sobic.010G229400, Sobic.007G070000, Sobic.009G246400, Sobic.008G051300, Sobic.005G054900, Sobic.008G179900, Sobic.006G016900, Sobic.003G110100, Sobic.007G029300, Sobic.009G174150, Sobic.001G046900, Sobic.001G070500, Sobic.002G119500, Sobic.002G242000, Sobic.008G063500, Sobic.006G073500, Sobic.001G314200, Sobic.002G297300, Sobic.009G229700, Sobic.002G033900, Sobic.003G052500